Pathway: Degradation of flavonoids - Faecalibacterium duncaniae JCM 31915
KEGG pathway fdu00946
Organism: Faecalibacterium duncaniae JCM 31915 (Prokaryotes > Bacteria > Clostridia > Faecalibacterium)
Projected from a reference pathway through KEGG orthologs, so not all of it need apply to this organism.
Class: Metabolism > Biosynthesis of other secondary metabolites

Reactions:
* Daidzin => Daidzein. Daidzin + H2O <=> Daidzein + beta-D-Glucose (R13051, EC 3.2.1.21). Catalysed by beta-glucosidase: GXM22_06785, GXM22_00370.
* Genistin => Genistein. Genistin + H2O <=> Genistein + beta-D-Glucose (R13052, EC 3.2.1.21). Catalysed by beta-glucosidase: GXM22_06785, GXM22_00370.
* Isoquercitrin => Quercetin. Isoquercitrin + H2O <=> Quercetin + beta-D-Glucose (R13065, EC 3.2.1.21). Catalysed by beta-glucosidase: GXM22_06785, GXM22_00370.
* Naringenin 7-O-beta-D-glucoside => Naringenin. Naringenin 7-O-beta-D-glucoside + H2O <=> Naringenin + beta-D-Glucose (R13081, EC 3.2.1.21). Catalysed by beta-glucosidase: GXM22_06785, GXM22_00370.
